acrylate degradation in an organism or community that the file does not name
Subsystem of C_difficile_630 (cumbof/muODE), a genome-scale metabolic model of an organism or community that the file does not name. It holds 4 reactions and 3 genes.

1. 3-Oxopropanoate:NAD+ oxidoreductase (decarboxylating, CoA-acetylating) (rxn00501_c0), EC 1.2.1.18
   NAD + CoA + 3-Oxopropanoate -> CO2 + NADH + Acetyl-CoA  (cytosol)
   Genes: NC_009089_1_594

2. 3-Oxopropanoate:NADP+ oxidoreductase (decarboxylating, CoA-acetylating) (rxn00502_c0), EC 1.2.1.18
   NADP + CoA + 3-Oxopropanoate -> CO2 + NADPH + Acetyl-CoA  (cytosol)
   Genes: NC_009089_1_594

3. 3-oxopropanoate:NADP+ oxidoreductase (CoA-malonylating) (rxn00532_c0), EC 1.2.1.18
   NADP + CoA + 3-Oxopropanoate <-> H+ + NADPH + Malonyl-CoA  (cytosol)
   Genes: NC_009089_1_594

4. 3-Hydroxypropionyl-CoA hydro-lyase (rxn02181_c0), EC 4.2.1.116
   3-Hydroxypropanoyl-CoA <-> H2O + Acrylyl-CoA  (cytosol)
   Genes: NC_009089_1_1083 or NC_009089_1_816